Glycine, serine and threonine metabolism in Lentilactobacillus senioris DSM 24302 = JCM 17472
Subsystem of Lactobacillus senioris DSM 24302 = JCM 17472 (Tjmoutinho/Lactobacillus), a genome-scale metabolic model of Lentilactobacillus senioris DSM 24302 = JCM 17472. It holds 8 reactions and 9 genes.
The model file names no subsystems; reactions are grouped by the subsystem or pathway that their identifiers have in BiGG, VMH, KEGG or MetaCyc, so a group may be only a fragment of its pathway.

reaction | equation | compartment | EC | gene rule | PMID
ATP:(R)-glycerate 3-phosphotransferase | ATP + Glycerate ⇌ ADP + H+ + 3-Phosphoglycerate | cytosol | 2.7.1.31 | 1423802_._3_._peg_._1603 | -
3-Phospho-D-glycerate:NAD+ 2-oxidoreductase | NAD + 3-Phosphoglycerate ⇌ NADH + H+ + 3-Phosphonooxypyruvate | cytosol | 1.1.1.95 | 1423802_._3_._peg_._1114 | -
L-threonine ammonia-lyase (2-oxobutanoate-forming) | L-Threonine → NH3 + 2-Oxobutyrate | cytosol | 4.3.1.19 | 1423802_._3_._peg_._1329 | -
D-Glycerate:NADP+ 2-oxidoreductase | NADP + Glycerate ⇌ NADPH + H+ + Hydroxypyruvate | cytosol | 1.1.1.79, 1.1.1.81 | 1423802_._3_._peg_._1044 or 1423802_._3_._peg_._1044 | -
D-Glycerate:NAD+ 2-oxidoreductase | NAD + Glycerate ⇌ NADH + H+ + Hydroxypyruvate | cytosol | 1.1.1.26, 1.1.1.29, 1.1.1.81 | 1423802_._3_._peg_._1044 or 1423802_._3_._peg_._1044 or 1423802_._3_._peg_._1044 | -
ATP:L-homoserine O-phosphotransferase | ATP + L-Homoserine ⇌ ADP + H+ + O-Phospho-L-homoserine | cytosol | 2.7.1.39 | 1423802_._3_._peg_._532 | -
rxn12191 | NADP + Choline ⇌ NADPH + H+ + Betaine aldehyde | cytosol | 1.1.1.-, 1.1.1.1 | 1423802_._3_._peg_._1711 or 1423802_._3_._peg_._1712 or 1423802_._3_._peg_._73 or 1423802_._3_._peg_._796 | -
choline dehydrogenase | NAD + Choline ⇌ NADH + H+ + Betaine aldehyde | cytosol | 1.1.1.1 | 1423802_._3_._peg_._1711 or 1423802_._3_._peg_._1712 or 1423802_._3_._peg_._73 or 1423802_._3_._peg_._796 | -

Genes: 1423802_._3_._peg_._1603, 1423802_._3_._peg_._1329, 1423802_._3_._peg_._1044, 1423802_._3_._peg_._532, 1423802_._3_._peg_._1711, 1423802_._3_._peg_._1712, 1423802_._3_._peg_._73, 1423802_._3_._peg_._796, 1423802_._3_._peg_._1114